1196176.3 (emmamglass/PATHGENN): Methane metabolism
Organism: Listeria monocytogenes serotype 1/2a str. 88-0478
7 reactions and 11 genes.
The model file names no subsystems; reactions are grouped by the subsystem or pathway that their identifiers have in BiGG, VMH, KEGG or MetaCyc, so a group may be only a fragment of its pathway.
Gene identifiers with a prefix, such as jeo:JMA_08730, appear to be sequence matches in KEGG and can belong to other species.

reaction | equation | compartment | EC | gene rule | PMID
D-Arabino-Hex-3-Ulose-6-Phosphate Isomerase | D-arabino-6-Phospho-hex-3-ulose <-> D-fructose-6-phosphate | cytosol | 5.3.1.27 | jeo:JMA_08730 or ciu:G4D55_20120 | -
Phosphofructokinase | ATP + D-fructose-6-phosphate <-> D-fructose-1,6-bisphosphate + ADP + H+ | cytosol | 2.7.1.11 | lmo:lmo1571 | -
Fructose-Bisphosphate Aldolase, Putative | Glycerone-phosphate + Glyceraldehyde3-phosphate <-> D-fructose-1,6-bisphosphate | cytosol | 4.1.2.13 | lmn:LM5578_0394 or lmo:lmo2133 or lmo:lmo2134 | -
Fructose-1,6-Bisphosphatase, Putative / D-Fructose-1,6-Bisphosphate 1-Phosphohydrolase, Putative / Fbpase, Putative | H2O + D-fructose-1,6-bisphosphate <-> Phosphate + D-fructose-6-phosphate | cytosol | 3.1.3.11 | lmo:lmo0830 | -
5,10-methylenetetrahydromethanopterin:glycine hydroxymethyltransferase | H4MPT + L-Serine <-> 5,10-Methylenetetrahydromethanopterin + H2O + Glycine | cytosol | 2.1.2.-, 2.1.2.1 | rgl:CS053_14505 or lmo:lmo2539 | -
S-FORMYLGLUTATHIONE-HYDROLASE-RXN | S-Formylglutathione + H2O <-> GSH + Formate + H+ | cytosol | 3.1.2.12 | oai:OLEAN_C09750 | -
(2S)-Lactyl-2-Diphospho-5'-Guanosine:7,8-Didemethyl-8-Hydroxy-5-Deazariboflavin Lactylphosphotransferase | 7,8-didemethyl-8-hydroxy-5-deazariboflavin + lactyl-(2)-diphospho-(5')-guanosine -> 10-[(2S,3S,4R)-5-{[(1S)-1-carboxylatoethyl phosphonato]oxy}-2,3,4-trihydroxypentyl]-8-hydroxy- 2,4-dioxo-2H,3H,4H,10H-pyrimido[4,5-b]quinolin-3-ide + H+ + GMP | cytosol | 2.7.8.28 | mfv:Mfer_0319 | -